Generated by homology with MetaCyc database (JunGeng/Microbiota-D3): galactitol degradation
Organism: Blautia obeum ATCC 29174
3 reactions and 4 genes.

reaction | equation | compartment | EC | gene rule | PMID
galactitol-1-phosphate 5-dehydrogenase | galactitol 1-phosphate + NAD+ <=> keto-D-tagatose 6-phosphate + NADH + H+ | system | 1.1.1.251 | NQ503_RS13515 [WP_005427672.1] | -
6-phosphotagatose kinase;D-tagatose-6-phosphate kinase | ATP + D-tagatofuranose 6-phosphate => ADP + H+ + D-tagatofuranose 1,6-bisphosphate | system | 2.7.1.144 | pfkB [WP_005427671.1] | -
tagatose-1,6-bisphosphate aldolase;D-tagatose-1,6-bisphosphate aldolase;D-tagatose-1,6-diphosphate aldolase | D-tagatofuranose 1,6-bisphosphate => glycerone phosphate + D-glyceraldehyde 3-phosphate | system | 4.1.2.40 | NQ503_RS13470 [WP_005427660.1] or NQ503_RS13530 [WP_044926287.1] | -